Nitrogen metabolism in Acinetobacter baumannii WC A 92
Subsystem of AGORA2 Acinetobacter baumannii WC A 92, a genome-scale metabolic model of Acinetobacter baumannii WC A 92, version 2.01. It holds 5 reactions and 3 genes.

1. nitric oxide dioxygenase, EC 1.14.12.17
   NADH + 2 Nitric oxide + 2 O2 => H+ + NAD+ + 2 Nitrate  (cytosol)
   Genes: 903931.3.1064_87.peg

2. nitrate reductase NADH, EC 1.7.1.1
   H+ + NADH + Nitrate => H2O + NAD+ + Nitrite  (cytosol)
   Genes: 903931.3.3443_34.peg

3. nitrate reductase NADPH, EC 1.7.1.3
   H+ + NADPH + Nitrate => H2O + NADP+ + Nitrite  (cytosol)
   Genes: 903931.3.3443_34.peg

4. nitric oxide dioxygenase, EC 1.14.12.17
   NADPH + 2 Nitric oxide + 2 O2 => H+ + NADP+ + 2 Nitrate  (cytosol)
   Genes: 903931.3.1064_87.peg

5. Ureidoglycolate hydrolase, EC 3.5.3.19
   H2O + 2 H+ + (-)-Ureidoglycolate => CO2 + glyoxylate + 2 Ammonium  (cytosol)
   Genes: ACINWCA92_RS18355